One subsystem of AGORA2 Enterococcus faecalis ATCC 27275, a genome-scale metabolic model of Enterococcus faecalis ATCC 27275, version 2.01: 190 reactions and 131 genes.

reaction | equation | compartment | EC | gene rule | PMID
Demand for ATP, Cytosolic | ATP + H2O → ADP + H+ + phosphate | cytosol | - | - | -
DNA replication | → DNA replication | cytosol | - | (UO9_RS03705 or WP_002402486.1 or WP_002364599.1) and unknown gene and UO9_RS10865 and UO9_RS03675 and UO9_RS10810 and UO9_RS06810 and UO9_RS17230 and UO9_RS17105 and UO9_RS06805 and UO9_RS15550 and UO9_RS08365 and (WP_002359210.1 or UO9_RS03690) and (WP_002361457.1 or UO9_RS03695) and (WP_002356013.1 or UO9_RS03670) and UO9_RS11170 and UO9_RS15640 and (WP_002357626.1 or UO9_RS10805) and (UO9_RS07560 or UO9_RS09815) and (WP_002357484.1 or UO9_RS11325) and (UO9_RS10725 or WP_002361790.1) and UO9_RS14280 and UO9_RS11165 and unknown gene | -
Protein biosynthesis | → Protein biosynthesis | cytosol | - | UO9_RS04570 and UO9_RS04490 and UO9_RS04485 and UO9_RS07785 and UO9_RS04505 and UO9_RS06820 and UO9_RS04460 and UO9_RS15325 and UO9_RS04560 and UO9_RS03885 and (UO9_RS03460 or UO9_RS04140) and UO9_RS04430 and (WP_002399064.1 or UO9_RS04715) and UO9_RS03665 and UO9_RS09295 and UO9_RS10355 and UO9_RS04465 and UO9_RS14265 and UO9_RS03710 and UO9_RS15330 and UO9_RS14395 and UO9_RS08005 and unknown gene and UO9_RS16960 and (UO9_RS15400 or UO9_RS06210 or UO9_RS15730 or UO9_RS17580) and UO9_RS03700 and UO9_RS04470 and UO9_RS04400 and UO9_RS09025 and UO9_RS07190 and UO9_RS04440 and UO9_RS17660 and (UO9_RS04500 or UO9_RS17575 or UO9_RS06195) and UO9_RS04480 and (UO9_RS11755 or UO9_RS06350) and UO9_RS15340 and UO9_RS14060 and UO9_RS04475 and UO9_RS04435 and UO9_RS06830 and UO9_RS04520 and UO9_RS04525 and UO9_RS14135 and UO9_RS14095 and UO9_RS13760 and UO9_RS04515 and UO9_RS07995 and UO9_RS07715 and UO9_RS15740 and UO9_RS04550 and UO9_RS16120 and UO9_RS11545 and UO9_RS04510 and UO9_RS04740 and UO9_RS17185 and UO9_RS06825 and UO9_RS12305 and UO9_RS08165 and UO9_RS04405 and UO9_RS07710 and UO9_RS04445 and UO9_RS03720 and UO9_RS17665 and UO9_RS03875 and UO9_RS04530 and UO9_RS16985 and UO9_RS04455 and UO9_RS09020 and UO9_RS12630 and (UO9_RS17220 or WP_002365369.1) and UO9_RS04450 and (UO9_RS08385 or UO9_RS05890 or UO9_RS12230 or UO9_RS06200) and (UO9_RS15150 or UO9_RS13575) and UO9_RS12635 and UO9_RS04555 and UO9_RS14090 and UO9_RS04495 | -
RNA transcription | → RNA transcription | cytosol | - | (UO9_RS03660 or WP_002356011.1) and UO9_RS04565 and UO9_RS17695 and unknown gene and UO9_RS17690 and UO9_RS09385 and UO9_RS10900 and UO9_RS17110 and UO9_RS10730 and UO9_RS09765 and UO9_RS12310 and unknown gene and UO9_RS09380 | -
Boundary reactions, cytosol, leaves the system: 2-(Hydroxymethyl)phenol; 4-Hydroxy-benzyl alcohol; 5-deoxyribose; 5-Methylthio-D-ribose; glycolaldehyde; Hydroquinone; Sodium; teichuronic acid (GlcA + GalNac, 45 repeating unit).
Boundary reactions, cytosol, both ways: 4,5-dihydroxy-2,3-pentanedione; Produced biomass; Peptidoglycan polymer (n-1 subunits).
Boundary reactions, extracellular space, both ways: 1,5-Diaminopentane; 2-Oxobutanoate; L-dopa; 4-Aminobenzoate; 4-Amino-5-hydroxymethyl-2-methylpyrimidine; 5-Fluorouracil; 5-Methyltetrahydrofolate; 7-Aminoclonazepam; chenodeoxycholate; Acetate; Acetaldehyde; N-acetyl-D-glucosamine; (R)-Acetoin; Adenine; Adenosine; Adenosylcobalamin; L-alanine; L-alanyl-L-aspartate; L-alanyl-L-glutamine; L-alanyl-L-glutamate; L-alanylglycine; L-alanyl-L-histidine; L-alanyl-L-leucine; L-alanyl-L-threonine; Allantoin; 7-Amino Nitrozepam; L-arabinose; Arbutin; L-arginine; Arsenobetaine; L-asparagine; L-aspartate; Biotin; calcium(2+); Cob(I)alamin; Cob(II)alamin; Cadmium; cellobiose; L-cysteinylglycine; Chloramphenicol; Choline; Cholate; Choline sulfate; Citrate; Chloride; Carbon dioxide; Co2+; L-Carnitine; cytosine; crotonobetaine; Cu2+; L-cysteine; Clonazepam; deoxycholic acid; Dextrin; Gemcitabine; 2,2-Difluorodeoxyuridine; glycochenodeoxycholate; Dopamine; 2-deoxy-D-ribose; Ethanolamine; Ethanol; 5-Fluorocytosine; Fe2+; Fe3+; Ferrichrome; Folate; Formate; D-Fructose; D-Galactose; galactitol; D-Glucosamine; gamma-butyrobetaine; glycocholate; D-glucose; D-gluconate; L-glutamine; L-glutamate; Glycine; Glycyl-L-asparagine; Glycyl-L-aspartate; glycine betaine; Glycerol; Gly-Cys; Glycyl-L-glutamine; Glycyl-L-glutamate; Glycylleucine; Glycyl-L-methionine; Glycylphenylalanine; Glycylproline; Glycyl-L-tyrosine; Guanine; proton; Water; Hydrogen sulfide; Hg2+; L-histidine; Hypoxanthine; L-isoleucine; potassium; Kestose (2 fru, 1 glc inulin-type fructo-oligosaccharide); Kestopentaose (4 fru, 1 glc inulin-type fructo-oligosaccharide); Kestotetraose (3 fru, 1 glc inulin-type fructo-oligosaccharide); L-lactate; Lactulose; Lactose; L-leucine; L-lysine; L-malate; Maltose; Maltohexaose; maltotriose; D-Mannose; D-Methionine; L-methionine; L-methionyl-L-alanine; L-methionine-R-sulfoxide; L-Methionine Sulfoxide; magnesium; Mn2+; D-Mannitol; Menaquinone 7; Menaquinone 8; Sodium; Nicotinate; Nitrosochloramphenicol; Ammonium; NMN; Nitrite; Nitrate; Nitrazepam, Benzalin, Neozepam; O2; octadecanoate (n-C18:0); Ornithine; Lead; L-phenylalanine; Protoheme; hydrogenphosphate; (R)-Pantothenate; Diphosphate; L-proline; Putrescine; Pyridoxamine; Pyridoxal; Pyridoxine; Pyruvate; Ubiquinone-8; R406; R788 (Fostamatinib); D-ribose.
Boundary reactions, extracellular space, both ways: Riboflavin; Salicin; D-glucitol; L-serine; sulfate; Spermidine; Succinate; Sucrose; Taurine; taurocholate; taurochenodeoxycholate; Taurodeoxycholic acid; 5,6,7,8-Tetrahydrofolate; Thiamin; L-threonine; trimethylamine; Trimethylamine N-oxide; Trehalose; L-tryptophan; Tyramine; L-tyrosine; uracil; L-valine; Xanthine; Zinc.

Subsystem: Exchange/demand reaction